One subsystem of blankName (QuantitativeBiology/ai-hackathon-humangem), a genome-scale metabolic model of Homo sapiens: 4157 reactions and 563 genes (part 12 of 19).

- digalactosylceramide [cytosol] <=> digalactosylceramide [lysosome]. MAR08216, no gene assigned.
- N-acetylgalactosamine [lysosome] => N-acetylgalactosamine [cytosol]. MAR08370, no gene assigned.
- N-acetylgalactosamine [cytosol] <=> N-acetylgalactosamine [Golgi apparatus]. MAR08193, no gene assigned.
- N-acetylgalactosamine [cytosol] => N-acetylgalactosamine [extracellular]. N-Acetylgalactosamine Export, no gene assigned. PMID 25901891.
- dAMP [cytosol] <=> dAMP [lysosome]. MAR08491, no gene assigned.
- maltose [cytosol] <=> maltose [lysosome]. MAR08588, no gene assigned.
- maltotriose [cytosol] <=> maltotriose [lysosome]. MAR08590, no gene assigned.
- methanol [cytosol] <=> methanol [lysosome]. MAR08753, no gene assigned.
- galactose [lysosome] => galactose [cytosol]. MAR08765, no gene assigned.
- galactose [cytosol] <=> galactose [extracellular]. MAR04858, encoded by SLC2A3 or SLC2A1 or SLC2A8 or SLC2A2 or SLC2A10. PMID 11780753, 11882499, 12750891, 16669350, 1701966, 3399500.
- galactose [extracellular] + Na+ [extracellular] => galactose [cytosol] + Na+ [cytosol]. MAR08876, encoded by SLC5A9.
- galactose [extracellular] + 2 H+ [extracellular] <=> galactose [cytosol] + 2 H+ [cytosol]. D-Galactose Transport via Proton Symport (EC 2.4.1.92), encoded by SLC5A1. PMID 11024018, 11034615, 12748858, 2490366, 8063771.
- galactose [extracellular] + 2 Na+ [extracellular] => galactose [cytosol] + 2 Na+ [cytosol]. MAR08877, encoded by SLC5A1.
- UDP [cytosol] <=> UDP [lysosome]. MAR08858, no gene assigned.
- 6-deoxy-L-galactose [lysosome] => 6-deoxy-L-galactose [cytosol]. MAR08875, no gene assigned.
- glucose [lysosome] => glucose [cytosol]. MAR08885, no gene assigned.
- glucose [cytosol] <=> glucose [extracellular]. MAR05029, encoded by SLC2A3 or SLC2A9 or SLC2A1 or SLC2A11 or SLC2A8 or SLC2A5 or SLC2A12 or SLC2A6 or SLC2A2 or SLC2A14 or SLC2A4 or SLC2A7 or SLC2A10. PMID 11780753, 11780754, 11882499, 16314530, 16669350, 9770484.
- glucose [extracellular] + Na+ [extracellular] => glucose [cytosol] + Na+ [cytosol]. MAR05450, encoded by SLC5A9 or SLC5A2 or SLC5A12 or SLC5A10 or SLC5A11. PMID 12748858.
- glucose [cytosol] <=> glucose [Golgi apparatus]. MAR07675, encoded by SLC2A1.
- glucose [cytosol] <=> glucose [endoplasmic reticulum]. MAR05027, encoded by SLC2A1. PMID 11780753, 11780754, 11882499, 16314530, 16669350, 9770484.
- glucose [endoplasmic reticulum] => glucose [extracellular]. Glucose Transport via Membrane Vesicle (EC 3.2.1.31), no gene assigned. PMID 11882499.
- glucose [extracellular] + 2 Na+ [extracellular] => glucose [cytosol] + 2 Na+ [cytosol]. MAR08884, encoded by SLC5A1.
- glucose [extracellular] + 2 H+ [extracellular] <=> glucose [cytosol] + 2 H+ [cytosol]. Transport of D-Glucose  via Proton Symport (EC 3.2.1.50), encoded by SLC5A1. PMID 11024018, 11034615, 12748858, 2490366, 8063771.
- H+ [cytosol] + L-iduronic acid [cytosol] <=> H+ [lysosome] + L-iduronic acid [lysosome]. MAR08908, encoded by SLC17A5.
- fatty acid pool [lysosome] => fatty acid pool [cytosol]. MAR09672, no gene assigned.
- fatty acid pool [cytosol] => fatty acid pool [extracellular]. MAR08720, no gene assigned.
- fatty acid pool [cytosol] <=> fatty acid pool [peroxisome]. fatty acid pool transport (Cytosol to Peroxisome), no gene assigned.
- CDP-diacylglycerol-LD-PI pool [lysosome] => CDP-diacylglycerol-LD-PI pool [endoplasmic reticulum]. MAR00612, no gene assigned.
- TAG-LD pool [lysosome] => TAG-LD pool [endoplasmic reticulum]. MAR05248, no gene assigned. PMID 10856719.
- TAG-LD pool [cytosol] <=> TAG-LD pool [endoplasmic reticulum]. MAR00664, encoded by DAGLA or DAGLB. PMID 10856719.
- PI pool [lysosome] => PI pool [endoplasmic reticulum]. MAR05250, no gene assigned.
- PI pool [cytosol] <=> PI pool [endoplasmic reticulum]. MAR00467, no gene assigned.
- PC-LD pool [lysosome] => PC-LD pool [endoplasmic reticulum]. MAR05251, no gene assigned.
- PC-LD pool [cytosol] <=> PC-LD pool [endoplasmic reticulum]. MAR00461, encoded by PCTP.
- PE-LD pool [lysosome] => PE-LD pool [endoplasmic reticulum]. MAR05252, no gene assigned.
- 2 PE-LD pool [cytosol] <=> 2 PE-LD pool [endoplasmic reticulum]. Transport of Lysophosphatidylethanolamine, encoded by FABP1. PMID 9555061, 18511927, 9054409, 9082452, 19019918. https://doi.org/doi:10.7282/T3VX0GPX
- PS-LD pool [lysosome] => PS-LD pool [endoplasmic reticulum]. MAR05253, no gene assigned.
- PS-LD pool [cytosol] <=> PS-LD pool [endoplasmic reticulum]. MAR00466, no gene assigned.
- 2-lysolecithin pool [lysosome] => 2-lysolecithin pool [endoplasmic reticulum]. MAR05255, no gene assigned.
- 2-lysolecithin pool [cytosol] <=> 2-lysolecithin pool [endoplasmic reticulum]. MAR00462, no gene assigned.
- (10Z)-heptadecenoic acid [lysosome] => (10Z)-heptadecenoic acid [cytosol]. MAR09738, no gene assigned.
- (11Z,14Z)-eicosadienoic acid [lysosome] => (11Z,14Z)-eicosadienoic acid [cytosol]. MAR09739, no gene assigned.
- (11Z,14Z,17Z)-eicosatrienoic acid [lysosome] => (11Z,14Z,17Z)-eicosatrienoic acid [cytosol]. MAR09740, no gene assigned.
- (13Z)-eicosenoic acid [lysosome] => (13Z)-eicosenoic acid [cytosol]. MAR09741, no gene assigned.
- (13Z)-octadecenoic acid [lysosome] => (13Z)-octadecenoic acid [cytosol]. MAR09742, no gene assigned.
- (13Z,16Z)-docosadienoic acid [lysosome] => (13Z,16Z)-docosadienoic acid [cytosol]. MAR09743, no gene assigned.
- (4Z,7Z,10Z,13Z,16Z)-DPA [lysosome] => (4Z,7Z,10Z,13Z,16Z)-DPA [cytosol]. MAR09744, no gene assigned.
- (6Z,9Z)-octadecadienoic acid [lysosome] => (6Z,9Z)-octadecadienoic acid [cytosol]. MAR09745, no gene assigned.
- (6Z,9Z,12Z,15Z,18Z)-TPA [lysosome] => (6Z,9Z,12Z,15Z,18Z)-TPA [cytosol]. MAR09746, no gene assigned.
- (6Z,9Z,12Z,15Z,18Z,21Z)-THA [lysosome] => (6Z,9Z,12Z,15Z,18Z,21Z)-THA [cytosol]. MAR09747, no gene assigned.
- (7Z)-octadecenoic acid [lysosome] => (7Z)-octadecenoic acid [cytosol]. MAR09748, no gene assigned.
- (7Z)-tetradecenoic acid [lysosome] => (7Z)-tetradecenoic acid [cytosol]. MAR09749, no gene assigned.
- (9E)-tetradecenoic acid [lysosome] => (9E)-tetradecenoic acid [cytosol]. MAR09750, no gene assigned.
- (9Z,12Z,15Z,18Z)-TTA [lysosome] => (9Z,12Z,15Z,18Z)-TTA [cytosol]. MAR09751, no gene assigned.
- (9Z,12Z,15Z,18Z,21Z)-TPA [lysosome] => (9Z,12Z,15Z,18Z,21Z)-TPA [cytosol]. MAR09752, no gene assigned.
- 10,13,16,19-docosatetraenoic acid [lysosome] => 10,13,16,19-docosatetraenoic acid [cytosol]. MAR09753, no gene assigned.
- 10,13,16-docosatriynoic acid [lysosome] => 10,13,16-docosatriynoic acid [cytosol]. MAR09754, no gene assigned.
- 12,15,18,21-tetracosatetraenoic acid [lysosome] => 12,15,18,21-tetracosatetraenoic acid [cytosol]. MAR09755, no gene assigned.
- 13,16,19-docosatrienoic acid [lysosome] => 13,16,19-docosatrienoic acid [cytosol]. MAR09756, no gene assigned.
- 7-palmitoleic acid [lysosome] => 7-palmitoleic acid [cytosol]. MAR09757, no gene assigned.
- 8,11-eicosadienoic acid [lysosome] => 8,11-eicosadienoic acid [cytosol]. MAR09758, no gene assigned.
- 9-eicosenoic acid [lysosome] => 9-eicosenoic acid [cytosol]. MAR09759, no gene assigned.
- 9-heptadecylenic acid [lysosome] => 9-heptadecylenic acid [cytosol]. MAR09760, no gene assigned.
- adrenic acid [lysosome] => adrenic acid [cytosol]. MAR09761, no gene assigned.
- arachidonate [lysosome] => arachidonate [cytosol]. MAR09762, no gene assigned.
- behenic acid [lysosome] => behenic acid [cytosol]. MAR09763, no gene assigned.
- cerotic acid [lysosome] => cerotic acid [cytosol]. MAR09764, no gene assigned.
- cis-cetoleic acid [lysosome] => cis-cetoleic acid [cytosol]. MAR09765, no gene assigned.
- cis-erucic acid [lysosome] => cis-erucic acid [cytosol]. MAR09766, no gene assigned.
- cis-gondoic acid [lysosome] => cis-gondoic acid [cytosol]. MAR09767, no gene assigned.
- cis-vaccenic acid [lysosome] => cis-vaccenic acid [cytosol]. MAR09768, no gene assigned.
- DHA [lysosome] => DHA [cytosol]. MAR09769, no gene assigned.
- dihomo-gamma-linolenate [lysosome] => dihomo-gamma-linolenate [cytosol]. MAR09770, no gene assigned.
- DPA [lysosome] => DPA [cytosol]. MAR09771, no gene assigned.
- eicosanoate [lysosome] => eicosanoate [cytosol]. MAR09772, no gene assigned.
- elaidate [lysosome] => elaidate [cytosol]. MAR09773, no gene assigned.
- EPA [lysosome] => EPA [cytosol]. MAR09774, no gene assigned.
- gamma-linolenate [lysosome] => gamma-linolenate [cytosol]. MAR09775, no gene assigned.
- heneicosanoic acid [lysosome] => heneicosanoic acid [cytosol]. MAR09776, no gene assigned.
- lauric acid [lysosome] => lauric acid [cytosol]. MAR09777, no gene assigned.
- lignocerate [lysosome] => lignocerate [cytosol]. MAR09778, no gene assigned.
- linoleate [lysosome] => linoleate [cytosol]. MAR09779, no gene assigned.
- linolenate [lysosome] => linolenate [cytosol]. MAR09780, no gene assigned.
- margaric acid [lysosome] => margaric acid [cytosol]. MAR09781, no gene assigned.
- mead acid [lysosome] => mead acid [cytosol]. MAR09782, no gene assigned.
- myristic acid [lysosome] => myristic acid [cytosol]. MAR09783, no gene assigned.
- nervonic acid [lysosome] => nervonic acid [cytosol]. MAR09784, no gene assigned.
- ATP [cytosol] + H2O [cytosol] + nervonic acid [cytosol] => ADP [cytosol] + H+ [cytosol] + nervonic acid [extracellular] + Pi [cytosol]. MAR00339, encoded by ABCA1.
- nervonic acid [extracellular] => nervonic acid [cytosol]. MAR00336, encoded by SLC27A6 or FABP3 or SLC27A1 or CD36 or SLC27A3 or FABP2 or FABP1 or FABP7 or FABP5 or SLC27A4 or FABP6 or FABP4 or FABP12 or FABP9.
- Na+ [extracellular] + nervonic acid [extracellular] => Na+ [cytosol] + nervonic acid [cytosol]. MAR08947 (EC 6.2.1.-), encoded by SLC27A6 or SLC27A1 or SLC27A3 or SLC27A4.
- ATP [cytosol] + H2O [cytosol] + nervonic acid [extracellular] => ADP [cytosol] + H+ [cytosol] + nervonic acid [cytosol] + Pi [cytosol]. Transport of 15-Tetracosenoate, Diffusion, encoded by SLC27A5 or SLC27A6 or SLC27A1 or SLC27A2 or SLC27A3 or SLC27A4. PMID 16868315, 17901542, 16357361, 17495600.
- nonadecylic acid [lysosome] => nonadecylic acid [cytosol]. MAR09785, no gene assigned.
- ATP [cytosol] + H2O [cytosol] + nonadecylic acid [cytosol] => ADP [cytosol] + H+ [cytosol] + nonadecylic acid [extracellular] + Pi [cytosol]. MAR00281, encoded by ABCA1.
- nonadecylic acid [extracellular] => nonadecylic acid [cytosol]. MAR00278, encoded by SLC27A6 or FABP3 or SLC27A1 or CD36 or SLC27A3 or FABP2 or FABP1 or FABP7 or FABP5 or SLC27A4 or FABP6 or FABP4 or FABP12 or FABP9.
- oleate [lysosome] => oleate [cytosol]. MAR09786, no gene assigned.
- ATP [cytosol] + H2O [cytosol] + oleate [cytosol] => ADP [cytosol] + H+ [cytosol] + oleate [extracellular] + Pi [cytosol]. MAR00265, encoded by ABCA1. PMID 16858612.
- oleate [extracellular] => oleate [cytosol]. MAR00262, encoded by SLC27A6 or FABP3 or SLC27A1 or CD36 or SLC27A3 or FABP2 or FABP1 or FABP7 or FABP5 or SLC27A4 or FABP6 or FABP4 or FABP12 or FABP9. PMID 12883891, 12856180, 11023036, 1554704, 18021224, 4553030, 793184, 8725559, 8781017, 12739169.
- Na+ [extracellular] + oleate [extracellular] => Na+ [cytosol] + oleate [cytosol]. MAR08940 (EC 6.2.1.-), encoded by SLC27A6 or SLC27A1 or SLC27A3 or SLC27A4.
- ATP [cytosol] + CoA [cytosol] + oleate [extracellular] => AMP [cytosol] + oleoyl-CoA [cytosol] + PPi [cytosol]. Uptake of Octadecenoate, encoded by SLC27A4. PMID 10518211, 20086080, 12856180, 26635907.
- oleoyl-CoA [cytosol] <=> oleoyl-CoA [peroxisome]. Fatty Acid Intracellular Transport, no gene assigned.
- oleoyl-CoA [cytosol] <=> oleoyl-CoA [mitochondria]. Postulated Transport Reaction (EC 2.3.1.86), no gene assigned.
- omega-3-arachidonic acid [lysosome] => omega-3-arachidonic acid [cytosol]. MAR09787, no gene assigned.
- ATP [cytosol] + H2O [cytosol] + omega-3-arachidonic acid [cytosol] => ADP [cytosol] + H+ [cytosol] + omega-3-arachidonic acid [extracellular] + Pi [cytosol]. MAR00359, encoded by ABCA1.
- omega-3-arachidonic acid [extracellular] => omega-3-arachidonic acid [cytosol]. MAR00356, encoded by SLC27A6 or FABP3 or SLC27A1 or CD36 or SLC27A3 or FABP2 or FABP1 or FABP7 or FABP5 or SLC27A4 or FABP6 or FABP4 or FABP12 or FABP9.
- palmitate [lysosome] => palmitate [cytosol]. MAR09788, no gene assigned.
- palmitolate [lysosome] => palmitolate [cytosol]. MAR09789, no gene assigned.
- pentadecylic acid [lysosome] => pentadecylic acid [cytosol]. MAR09790, no gene assigned.
- ATP [cytosol] + H2O [cytosol] + pentadecylic acid [cytosol] => ADP [cytosol] + H+ [cytosol] + pentadecylic acid [extracellular] + Pi [cytosol]. MAR00215, encoded by ABCA1.
- pentadecylic acid [extracellular] => pentadecylic acid [cytosol]. MAR00212, encoded by SLC27A6 or FABP3 or SLC27A1 or CD36 or SLC27A3 or FABP2 or FABP1 or FABP7 or FABP5 or SLC27A4 or FABP6 or FABP4 or FABP12 or FABP9.
- physeteric acid [lysosome] => physeteric acid [cytosol]. MAR09791, no gene assigned.
- ATP [cytosol] + H2O [cytosol] + physeteric acid [cytosol] => ADP [cytosol] + H+ [cytosol] + physeteric acid [extracellular] + Pi [cytosol]. MAR00211, encoded by ABCA1.
- physeteric acid [extracellular] => physeteric acid [cytosol]. MAR00208, encoded by SLC27A6 or FABP3 or SLC27A1 or CD36 or SLC27A3 or FABP2 or FABP1 or FABP7 or FABP5 or SLC27A4 or FABP6 or FABP4 or FABP12 or FABP9.
- stearate [lysosome] => stearate [cytosol]. MAR09792, no gene assigned.
- ATP [cytosol] + H2O [cytosol] + stearate [cytosol] => ADP [cytosol] + H+ [cytosol] + Pi [cytosol] + stearate [extracellular]. MAR00253, encoded by ABCA1. PMID 16858612.
- stearate [extracellular] => stearate [cytosol]. MAR00248, encoded by SLC27A6 or FABP3 or SLC27A1 or CD36 or SLC27A3 or FABP2 or FABP1 or FABP7 or FABP5 or SLC27A4 or FABP6 or FABP4 or FABP12 or FABP9. PMID 12883891, 12856180, 11023036, 1554704, 18021224, 4553030, 793184, 8725559, 8781017, 12739169.
- Na+ [extracellular] + stearate [extracellular] => Na+ [cytosol] + stearate [cytosol]. MAR08941 (EC 6.2.1.-), encoded by SLC27A6 or SLC27A1 or SLC27A3 or SLC27A4.
- ATP [cytosol] + CoA [cytosol] + stearate [extracellular] => AMP [cytosol] + PPi [cytosol] + stearoyl-CoA [cytosol]. Uptake of Octadecanoate (N-C18:0), no gene assigned. PMID 10518211, 20086080, 12856180, 26635907.
- stearoyl-CoA [cytosol] <=> stearoyl-CoA [peroxisome]. Fatty Acid Intracellular Transport (EC 2.4.99.7), no gene assigned.
- ATP [cytosol] + H2O [cytosol] + stearoyl-CoA [cytosol] => ADP [cytosol] + H+ [cytosol] + Pi [cytosol] + stearoyl-CoA [peroxisome]. Transport of Stearoyl Coenzyme A from Cytosol to Peroxisomes, encoded by ABCD1. PMID 10856709, 9063439, 11257506.
- stearidonic acid [lysosome] => stearidonic acid [cytosol]. MAR09793, encoded by SLC27A5.
- ATP [cytosol] + H2O [cytosol] + stearidonic acid [cytosol] => ADP [cytosol] + H+ [cytosol] + Pi [cytosol] + stearidonic acid [extracellular]. MAR00355, encoded by ABCA1.
- stearidonic acid [extracellular] => stearidonic acid [cytosol]. MAR00352, encoded by SLC27A6 or FABP3 or SLC27A1 or CD36 or SLC27A3 or FABP2 or FABP1 or FABP7 or FABP5 or SLC27A4 or FABP6 or FABP4 or FABP12 or FABP9.
- tricosanoic acid [lysosome] => tricosanoic acid [cytosol]. MAR09794, no gene assigned.
- ATP [cytosol] + H2O [cytosol] + tricosanoic acid [cytosol] => ADP [cytosol] + H+ [cytosol] + Pi [cytosol] + tricosanoic acid [extracellular]. MAR00329, encoded by ABCA1.
- tricosanoic acid [extracellular] => tricosanoic acid [cytosol]. MAR00326, encoded by SLC27A6 or FABP3 or SLC27A1 or CD36 or SLC27A3 or FABP2 or FABP1 or FABP7 or FABP5 or SLC27A4 or FABP6 or FABP4 or FABP12 or FABP9.
- tridecylic acid [lysosome] => tridecylic acid [cytosol]. MAR09795, no gene assigned.
- ATP [cytosol] + H2O [cytosol] + tridecylic acid [cytosol] => ADP [cytosol] + H+ [cytosol] + Pi [cytosol] + tridecylic acid [extracellular]. MAR00194, encoded by ABCA1.
- tridecylic acid [extracellular] => tridecylic acid [cytosol]. MAR00191, encoded by SLC27A6 or FABP3 or SLC27A1 or CD36 or SLC27A3 or FABP2 or FABP1 or FABP7 or FABP5 or SLC27A4 or FABP6 or FABP4 or FABP12 or FABP9.
- ximenic acid [lysosome] => ximenic acid [cytosol]. MAR09796, no gene assigned.
- ATP [cytosol] + H2O [cytosol] + ximenic acid [cytosol] => ADP [cytosol] + H+ [cytosol] + Pi [cytosol] + ximenic acid [extracellular]. MAR00347, encoded by ABCA1.
- ximenic acid [extracellular] => ximenic acid [cytosol]. MAR00344, encoded by SLC27A6 or FABP3 or SLC27A1 or CD36 or SLC27A3 or FABP2 or FABP1 or FABP7 or FABP5 or SLC27A4 or FABP6 or FABP4 or FABP12 or FABP9.
- CDP-ethanolamine [cytosol] <=> CDP-ethanolamine [Golgi apparatus]. MAR00652, no gene assigned.
- CMP [cytosol] <=> CMP [Golgi apparatus]. MAR00717, no gene assigned.
- ceramide pool [cytosol] => ceramide pool [Golgi apparatus]. MAR00731, encoded by CERT1.
- CoA [cytosol] <=> CoA [Golgi apparatus]. MAR00732, no gene assigned.
- H2O [cytosol] <=> H2O [Golgi apparatus]. MAR04892, no gene assigned.
- O2 [cytosol] <=> O2 [Golgi apparatus]. MAR04902, no gene assigned.
- disialyl-T antigen [Golgi apparatus] => disialyl-T antigen [cytosol]. MAR04955, no gene assigned.
- disialyl-T antigen [cytosol] <=> disialyl-T antigen [extracellular]. MAR07173, no gene assigned.
- PI pool [cytosol] <=> PI pool [Golgi apparatus]. MAR06577, no gene assigned.
- ATP [cytosol] <=> ATP [Golgi apparatus]. MAR06578, encoded by ARCN1 or COPE or COPB1 or COPG2 or COPG1 or COPB2.
- Xyl-L-Ser-[protein] [endoplasmic reticulum] => Xyl-L-Ser-[protein] [Golgi apparatus]. MAR07201, no gene assigned.
- [protein]-L-serine [cytosol] <=> [protein]-L-serine [Golgi apparatus]. MAR07431, no gene assigned.
- UDP-N-acetylglucosamine [cytosol] => UDP-N-acetylglucosamine [Golgi apparatus]. MAR07435, no gene assigned.
- sialyl-Tn antigen [Golgi apparatus] => sialyl-Tn antigen [cytosol]. MAR07437, no gene assigned.
- sialyl-Tn antigen [cytosol] <=> sialyl-Tn antigen [extracellular]. MAR07184, no gene assigned.
- CMP [Golgi apparatus] + CMP-N-acetylneuraminate [cytosol] <=> CMP [cytosol] + CMP-N-acetylneuraminate [Golgi apparatus]. MAR07693, encoded by SLC35A1.
- H+ [cytosol] + K+ [Golgi apparatus] <=> H+ [Golgi apparatus] + K+ [cytosol]. MAR07694, encoded by SLC9A7 or SLC9A8.
- H+ [cytosol] + Na+ [Golgi apparatus] <=> H+ [Golgi apparatus] + Na+ [cytosol]. MAR07695, encoded by SLC9A7 or SLC9A8.
- PAPS [cytosol] <=> PAPS [Golgi apparatus]. MAR07740, encoded by SLC35B2.
- GDP [cytosol] + H+ [cytosol] <=> GDP [Golgi apparatus] + H+ [Golgi apparatus]. MAR07743, encoded by KPNA6 or XPO7 or XPO6.
- H+ [cytosol] <=> H+ [Golgi apparatus]. MAR07793, no gene assigned.
- cGMP [cytosol] <=> cGMP [Golgi apparatus]. MAR08084, no gene assigned.
- cAMP [cytosol] <=> cAMP [Golgi apparatus]. MAR08086, no gene assigned.
- gal-glcnac-gal-globoside [cytosol] <=> gal-glcnac-gal-globoside [Golgi apparatus]. MAR08153, no gene assigned.
- sialyl(1,3)-sialyl(2,6)-galactosylgloboside [cytosol] <=> sialyl(1,3)-sialyl(2,6)-galactosylgloboside [Golgi apparatus]. MAR08157, no gene assigned.
- sialyl(2,3)-sialyl(2,6)-galactosylgloboside [cytosol] <=> sialyl(2,3)-sialyl(2,6)-galactosylgloboside [Golgi apparatus]. MAR08160, no gene assigned.
- disialylgalactosylgloboside [cytosol] <=> disialylgalactosylgloboside [Golgi apparatus]. MAR08163, no gene assigned.
- beta-GalNAc-globoside [cytosol] <=> beta-GalNAc-globoside [Golgi apparatus]. MAR08195, no gene assigned.
- alpha-GalNAc-globoside [cytosol] <=> alpha-GalNAc-globoside [Golgi apparatus]. MAR08199, no gene assigned.
- D-galactosyl-N-acylsphingosine [cytosol] <=> D-galactosyl-N-acylsphingosine [Golgi apparatus]. MAR08205, no gene assigned.
- sulfatide galactocerebroside [cytosol] <=> sulfatide galactocerebroside [Golgi apparatus]. MAR08207, no gene assigned.
- digalactosylceramidesulfate [cytosol] <=> digalactosylceramidesulfate [Golgi apparatus]. MAR08213, no gene assigned.
- digalactosylceramide [cytosol] <=> digalactosylceramide [Golgi apparatus]. MAR08215, no gene assigned.
- fucosyl-galactosylgloboside [cytosol] <=> fucosyl-galactosylgloboside [Golgi apparatus]. MAR08222, no gene assigned.
- 9-O-acetylated-GD3 [cytosol] <=> 9-O-acetylated-GD3 [Golgi apparatus]. MAR08230, no gene assigned.
- 9-O-acetylated-GT3 [cytosol] <=> 9-O-acetylated-GT3 [Golgi apparatus]. MAR08232, no gene assigned.
- SM pool [cytosol] <=> SM pool [Golgi apparatus]. MAR08241, no gene assigned.
- SM pool [Golgi apparatus] => SM pool [extracellular]. Vesicle Transport of Sphingomyelin from Golgi to Extracellular, no gene assigned.
- ATP [lysosome] + H2O [lysosome] + SM pool [extracellular] => ADP [lysosome] + H+ [lysosome] + Pi [lysosome] + SM pool [lysosome]. Endocytosis of Sphingomyelin, no gene assigned.
- galgalgalthcrm heparan sulfate [cytosol] <=> galgalgalthcrm heparan sulfate [Golgi apparatus]. MAR08252, no gene assigned.
- fucacgalfucgalacglcgalgluside heparan sulfate [cytosol] <=> fucacgalfucgalacglcgalgluside heparan sulfate [Golgi apparatus]. MAR08265, no gene assigned.
- fucgalfucgalacglcgalgluside heparan sulfate [cytosol] <=> fucgalfucgalacglcgalgluside heparan sulfate [Golgi apparatus]. MAR08269, no gene assigned.
- glycolipid [cytosol] <=> glycolipid [Golgi apparatus]. MAR08272, no gene assigned.
- galfuc12gal14acglcgalgluside heparan sulfate [cytosol] <=> galfuc12gal14acglcgalgluside heparan sulfate [Golgi apparatus]. MAR08282, no gene assigned.
- type III A glycolipid [cytosol] <=> type III A glycolipid [Golgi apparatus]. MAR08289, no gene assigned.
- type IIIAb [cytosol] <=> type IIIAb [Golgi apparatus]. MAR08296, no gene assigned.
- galfucgalacglcgal14acglcgalgluside heparan sulfate [cytosol] <=> galfucgalacglcgal14acglcgalgluside heparan sulfate [Golgi apparatus]. MAR08299, no gene assigned.
- galfucgalacglcgal14acglcgalgluside heparan sulfate [Golgi apparatus] <=> G00083 [cytosol]. Blood Group Intracellular Transport (EC 3.2.1.23), no gene assigned.
- G00083 [cytosol] <=> G00083 [extracellular]. MAR09646, no gene assigned.
- galgalfucfucgalacglcgalacglcgal14acglcgalgluside heparan sulfate [cytosol] <=> galgalfucfucgalacglcgalacglcgal14acglcgalgluside heparan sulfate [Golgi apparatus]. MAR08303, no gene assigned.
- fucfucfucgalacglc13galacglcgal14acglcgalgluside heparan sulfate [cytosol] <=> fucfucfucgalacglc13galacglcgal14acglcgalgluside heparan sulfate [Golgi apparatus]. MAR08310, no gene assigned.
- fucfuc132galacglcgal14acglcgalgluside heparan sulfate [cytosol] <=> fucfuc132galacglcgal14acglcgalgluside heparan sulfate [Golgi apparatus]. MAR08312, no gene assigned.
- fucfucfucgalacglcgal14acglcgalgluside heparan sulfate [cytosol] <=> fucfucfucgalacglcgal14acglcgalgluside heparan sulfate [Golgi apparatus]. MAR08314, no gene assigned.
- IV3Neu5Ac,III4Fuc-Lc4Cer [cytosol] <=> IV3Neu5Ac,III4Fuc-Lc4Cer [Golgi apparatus]. MAR08320, no gene assigned.
- lacto-N-fucopentaosyl-III-ceramide [cytosol] <=> lacto-N-fucopentaosyl-III-ceramide [Golgi apparatus]. MAR08323, no gene assigned.
- 3,8-LD1 [cytosol] <=> 3,8-LD1 [Golgi apparatus]. MAR08328, no gene assigned.
- III3Fuc-nLc6Cer [cytosol] <=> III3Fuc-nLc6Cer [Golgi apparatus]. MAR08335, no gene assigned.
- VI3NeuAc-nLc6Cer [cytosol] <=> VI3NeuAc-nLc6Cer [Golgi apparatus]. MAR08338, no gene assigned.
- CO2 [cytosol] <=> CO2 [Golgi apparatus]. MAR08673, no gene assigned.
- PAP [Golgi apparatus] => PAP [cytosol]. MAR08793, no gene assigned.
- Pi [Golgi apparatus] => Pi [cytosol]. MAR08834, no gene assigned.
- UDP-galactose [cytosol] => UDP-galactose [Golgi apparatus]. MAR08856, no gene assigned.
- IV3NeuAc,III3Fuc-nLc4Cer [cytosol] <=> IV3NeuAc,III3Fuc-nLc4Cer [Golgi apparatus]. MAR08874, no gene assigned.
- GD1beta [cytosol] <=> GD1beta [Golgi apparatus]. MAR08880, no gene assigned.
- GD1c [cytosol] <=> GD1c [Golgi apparatus]. MAR08882, no gene assigned.
- GP1calpha [cytosol] <=> GP1calpha [Golgi apparatus]. MAR08895, no gene assigned.
- GP1c [cytosol] <=> GP1c [Golgi apparatus]. MAR08897, no gene assigned.
- GQ1balpha [cytosol] <=> GQ1balpha [Golgi apparatus]. MAR08900, no gene assigned.
- GQ1b [cytosol] <=> GQ1b [Golgi apparatus]. MAR08902, no gene assigned.
- GT1a [cytosol] <=> GT1a [Golgi apparatus]. MAR08904, no gene assigned.
- mannose [Golgi apparatus] => mannose [cytosol]. MAR08920, no gene assigned.
- 1,2-diacylglycerol-LD-TAG pool [Golgi apparatus] => 1,2-diacylglycerol-LD-TAG pool [cytosol]. MAR09664, no gene assigned.
- AMP [Golgi apparatus] <=> AMP [cytosol]. MAR09665, no gene assigned.
- phosphatidate-LD-PC pool [Golgi apparatus] => phosphatidate-LD-PC pool [cytosol]. MAR09666, no gene assigned.
- phosphatidate-LD-PC pool [cytosol] <=> phosphatidate-LD-PC pool [mitochondria]. phosphatidate-LD-PC pool transport(Cytosol to Mitochondria), no gene assigned.
- n5m2masn [Golgi apparatus] <=> n5m2masn [cytosol]. MAR09667, no gene assigned.
- n5m2masn [cytosol] <=> n5m2masn [extracellular]. MAR09648, no gene assigned.
- glcnac-alpha-1,4-core 2 [Golgi apparatus] <=> glcnac-alpha-1,4-core 2 [cytosol]. MAR09668, no gene assigned.
- glcnac-alpha-1,4-core 2 [cytosol] <=> glcnac-alpha-1,4-core 2 [extracellular]. MAR09655, no gene assigned.
- core 5 [Golgi apparatus] <=> core 5 [cytosol]. MAR09669, no gene assigned.
- core 5 [cytosol] <=> core 5 [extracellular]. MAR09660, no gene assigned.
- core 7 [Golgi apparatus] <=> core 7 [cytosol]. MAR09670, no gene assigned.
- core 7 [cytosol] <=> core 7 [extracellular]. MAR09661, no gene assigned.
- core 8 [Golgi apparatus] <=> core 8 [cytosol]. MAR09671, no gene assigned.
- core 8 [cytosol] <=> core 8 [extracellular]. MAR09662, no gene assigned.
- G00032 [Golgi apparatus] => G00032 [extracellular]. MAR07182, no gene assigned.
- G00022 [Golgi apparatus] => G00022 [extracellular]. MAR07330, no gene assigned.
- D-glucitol [cytosol] <=> D-glucitol [Golgi apparatus]. MAR04313, encoded by ARCN1 or COPE or COPB1 or COPG2 or COPG1 or COPB2.
- (alpha-D-mannosyl)8-beta-D-mannosyl-diacetylchitobiosyl-L-asparagine (protein) [endoplasmic reticulum] => (alpha-D-mannosyl)8-beta-D-mannosyl-diacetylchitobiosyl-L-asparagine (protein) [Golgi apparatus]. MAR07307, no gene assigned.
- 5beta-cholestan-3alpha,7alpha,12alpha-triol [cytosol] <=> 5beta-cholestan-3alpha,7alpha,12alpha-triol [endoplasmic reticulum]. MAR01809, no gene assigned.
- ceramide pool [cytosol] <=> ceramide pool [endoplasmic reticulum]. MAR00730, encoded by CERT1 or VAPB or CSNK1G2 or PPM1L or PRKD1. PMID 10856719.
- glucosylceramide pool [cytosol] => glucosylceramide pool [endoplasmic reticulum]. MAR00768, encoded by CERT1. PMID 10856719.
- 5(S)-HETE [cytosol] => 5(S)-HETE [endoplasmic reticulum]. MAR00966, no gene assigned.
- GSH [cytosol] <=> GSH [endoplasmic reticulum]. MAR01035, no gene assigned.
- 5-oxo-6-trans-LTB4 [cytosol] <=> 5-oxo-6-trans-LTB4 [endoplasmic reticulum]. MAR01143, no gene assigned.
- 5-oxo-(6E)-12-epi-LTB4 [cytosol] <=> 5-oxo-(6E)-12-epi-LTB4 [endoplasmic reticulum]. MAR01189, no gene assigned.
- 10,11-dihydro-20-trihydroxy-LTB4 [endoplasmic reticulum] => 10,11-dihydro-20-trihydroxy-LTB4 [cytosol]. MAR01240, no gene assigned.
- 20-CoA-20-oxo-LTB4 [cytosol] <=> 20-CoA-20-oxo-LTB4 [endoplasmic reticulum]. MAR01252, no gene assigned.
- 10,11-dihydro-LTB4-CoA [cytosol] => 10,11-dihydro-LTB4-CoA [endoplasmic reticulum]. MAR01269, no gene assigned.
- 2 H+ [cytosol] + prostaglandin G1 [cytosol] <=> H2O [endoplasmic reticulum] + prostaglandin H1 [cytosol]. MAR01392 (EC 1.14.99.1), encoded by PTGS2 or PTGS1.
- pregnenolone [cytosol] <=> pregnenolone [endoplasmic reticulum]. MAR01937, no gene assigned.
- cortisol [cytosol] <=> cortisol [endoplasmic reticulum]. MAR01998, no gene assigned.
- estrone [cytosol] <=> estrone [endoplasmic reticulum]. MAR02039, no gene assigned.
- estrone-2,3-quinone [cytosol] <=> estrone-2,3-quinone [endoplasmic reticulum]. MAR02066, no gene assigned.
- estrone-3,4-quinone [cytosol] <=> estrone-3,4-quinone [endoplasmic reticulum]. MAR02081, no gene assigned.
- 17beta-estradiol-3,4-quinone [cytosol] <=> 17beta-estradiol-3,4-quinone [endoplasmic reticulum]. MAR02092, no gene assigned.
- 17beta-estradiol-2,3-quinone [cytosol] <=> 17beta-estradiol-2,3-quinone [endoplasmic reticulum]. MAR02103, no gene assigned.
- leukotriene B5 [cytosol] <=> leukotriene B5 [endoplasmic reticulum]. MAR02554, no gene assigned.
- 6-phospho-D-gluconate [cytosol] <=> 6-phospho-D-gluconate [endoplasmic reticulum]. MAR03953, no gene assigned.
- AMP [cytosol] + ATP [endoplasmic reticulum] <=> AMP [endoplasmic reticulum] + ATP [cytosol]. MAR04846, no gene assigned. PMID 14598172, 18406340, 9759482.
- glucose-6-phosphate [cytosol] <=> glucose-6-phosphate [endoplasmic reticulum]. alpha-D-Glucose 6-phosphate ketol-isomerase, encoded by SLC37A4. PMID 11879177, 12062448.
- ribose-5-phosphate [cytosol] <=> ribose-5-phosphate [endoplasmic reticulum]. MAR04876, no gene assigned.
- ribulose-5-phosphate [cytosol] <=> ribulose-5-phosphate [endoplasmic reticulum]. MAR04877, no gene assigned. PMID 16756494.
- H2O [cytosol] <=> H2O [endoplasmic reticulum]. MAR04883, no gene assigned. PMID 3888072, 4684694.
- O2 [cytosol] <=> O2 [endoplasmic reticulum]. MAR04894, no gene assigned.
- ADP [endoplasmic reticulum] + ATP [cytosol] => ADP [cytosol] + ATP [endoplasmic reticulum]. ATP:ADP phosphatransferase, encoded by NME3 or NME4 or NME7 or AK9 or NME6 or NME1 or NME2. PMID 1459, 18406340, 8132483, 14598172.
- CoA [cytosol] <=> CoA [endoplasmic reticulum]. MAR04913, no gene assigned. PMID 14598172.
- CO2 [cytosol] <=> CO2 [endoplasmic reticulum]. MAR04917, no gene assigned. PMID 3888072, 911815.
- CMP [cytosol] <=> CMP [endoplasmic reticulum]. MAR04941, no gene assigned. PMID 7325681.
- N-acetyl-D-mannosamine [endoplasmic reticulum] => N-acetyl-D-mannosamine [extracellular]. MAR05012, no gene assigned.
- apoB100 [cytosol] => apoB100 [endoplasmic reticulum]. MAR05203, no gene assigned. PMID 12006608.
- apoA1 [cytosol] => apoA1 [endoplasmic reticulum]. MAR05205, no gene assigned. PMID 12006608.
- apoC1 [cytosol] => apoC1 [endoplasmic reticulum]. MAR05207, no gene assigned. PMID 12006608.
- apoC2 [cytosol] => apoC2 [endoplasmic reticulum]. MAR05209, no gene assigned. PMID 12006608.
- apoC3 [cytosol] => apoC3 [endoplasmic reticulum]. MAR05210, no gene assigned. PMID 12006608.
- apoE [cytosol] => apoE [endoplasmic reticulum]. MAR05211, no gene assigned. PMID 12006608.
- VLDL [endoplasmic reticulum] => VLDL [extracellular]. MAR05245, no gene assigned.
- VLDL => 10385 TAG-VLDL pool + VLDL remnant in the extracellular. MAR00006 (EC 3.1.1.34, 3.1.1.23), encoded by MGLL or ABHD12 or SDC1 or ABHD6 or LPL or GPIHBP1.
- H2O + TAG-VLDL pool => 1,2-diacylglycerol-VLDL pool + fatty acid-VLDL pool in the extracellular. triacylglycerol acylhydrolase (EC 3.1.1.34), encoded by LPL.
- 1,2-diacylglycerol-VLDL pool + H2O => 1-acylglycerol-VLDL pool + fatty acid-VLDL pool in the extracellular. 1,2-diacyl-sn-glycerol acylhydrolase (EC 3.1.1.34), encoded by LPL.
- 1-acylglycerol-VLDL pool [extracellular] => 1-acylglycerol-VLDL pool [cytosol]. MAR00009, no gene assigned.
- TAG-VLDL pool [extracellular] <=> TAG-VLDL pool [cytosol]. Triacylglycerol Transport (EC 3.1.6.2), no gene assigned.
- TAG-VLDL pool [cytosol] <=> TAG-VLDL pool [endoplasmic reticulum]. TAG-VLDL pool transport (Cytosol to Endoplasmic reticulum), no gene assigned.
- VLDL remnant [extracellular] => VLDL remnant [lysosome]. MAR05241, encoded by LDLR.
- H+ [cytosol] + Pi [cytosol] <=> H+ [endoplasmic reticulum] + Pi [endoplasmic reticulum]. MAR05342, encoded by SLC17A7 or SLC17A3. PMID 8691743.
- PPi [cytosol] <=> PPi [endoplasmic reticulum]. MAR05347, no gene assigned. PMID 3031070, 6253473.
- CDP-choline [cytosol] <=> CDP-choline [endoplasmic reticulum]. MAR05354, no gene assigned.
- glucose-6-phosphate [cytosol] + Pi [endoplasmic reticulum] => glucose-6-phosphate [endoplasmic reticulum] + Pi [cytosol]. MAR06386, encoded by SLC37A4. PMID 12811562.
- Na+ [cytosol] + Pi [cytosol] <=> Na+ [endoplasmic reticulum] + Pi [endoplasmic reticulum]. MAR06387, no gene assigned. PMID 17466261.
- Pi [endoplasmic reticulum] + PPi [cytosol] <=> Pi [cytosol] + PPi [endoplasmic reticulum]. MAR06388, no gene assigned. PMID 8691743.
- alpha-tocotrienol [cytosol] <=> alpha-tocotrienol [endoplasmic reticulum]. MAR06425, no gene assigned.
- 13-carboxy-alpha-tocotrienol [endoplasmic reticulum] => 13-carboxy-alpha-tocotrienol [cytosol]. MAR06430, no gene assigned.
- 13-carboxy-alpha-tocotrienol [cytosol] => 13-carboxy-alpha-tocotrienol [mitochondria]. MAR06431, no gene assigned.
- 13-carboxy-gamma-tocotrienol [endoplasmic reticulum] => 13-carboxy-gamma-tocotrienol [cytosol]. MAR06445, no gene assigned.
- 13-carboxy-gamma-tocotrienol [cytosol] => 13-carboxy-gamma-tocotrienol [mitochondria]. MAR06446, no gene assigned.
- gamma-tocopherol [cytosol] <=> gamma-tocopherol [endoplasmic reticulum]. MAR06463, no gene assigned.
- 13-carboxy-gamma-tocopherol [cytosol] <=> 13-carboxy-gamma-tocopherol [endoplasmic reticulum]. MAR06468, no gene assigned.
- alpha-tocopherol [cytosol] <=> alpha-tocopherol [endoplasmic reticulum]. MAR06475, no gene assigned.
- 13-carboxy-alpha-tocopherol [endoplasmic reticulum] => 13-carboxy-alpha-tocopherol [cytosol]. MAR06480, no gene assigned.
- 13-carboxy-alpha-tocopherol [cytosol] => 13-carboxy-alpha-tocopherol [mitochondria]. MAR06481, no gene assigned.
- dolichyl-phosphate [endoplasmic reticulum] => dolichyl-phosphate [cytosol]. MAR07257, no gene assigned.
- dolichyl-phosphate-D-mannose [cytosol] => dolichyl-phosphate-D-mannose [endoplasmic reticulum]. MAR07272, no gene assigned.
- G00006 [cytosol] => G00006 [endoplasmic reticulum]. MAR07273, no gene assigned.
- SAM [cytosol] <=> SAM [endoplasmic reticulum]. MAR07766, no gene assigned.
- SAH [cytosol] <=> SAH [endoplasmic reticulum]. MAR07768, no gene assigned.
- NAD+ [endoplasmic reticulum] => NAD+ [cytosol]. MAR07772, no gene assigned.
- NADH [cytosol] => NADH [endoplasmic reticulum]. MAR07776, no gene assigned.
- NADP+ [endoplasmic reticulum] => NADP+ [cytosol]. MAR07778, no gene assigned.
- NADPH [cytosol] => NADPH [endoplasmic reticulum]. MAR07780, no gene assigned.
- AMP [cytosol] <=> AMP [endoplasmic reticulum]. MAR07784, no gene assigned.
- FADH2 [cytosol] => FADH2 [endoplasmic reticulum]. MAR07789, no gene assigned.
- FAD [endoplasmic reticulum] => FAD [cytosol]. MAR07791, no gene assigned.
- 11-deoxycortisol [cytosol] <=> 11-deoxycortisol [endoplasmic reticulum]. MAR07929, no gene assigned.
- 11-deoxycorticosterone [cytosol] <=> 11-deoxycorticosterone [endoplasmic reticulum]. MAR07933, no gene assigned.
- pregnenolone sulfate [cytosol] <=> pregnenolone sulfate [endoplasmic reticulum]. MAR07947, no gene assigned.
- dehydroepiandrosterone [cytosol] <=> dehydroepiandrosterone [endoplasmic reticulum]. MAR07953, no gene assigned.
- testosterone [cytosol] <=> testosterone [endoplasmic reticulum]. MAR07956, no gene assigned.
- 6beta-hydroxytestosterone [cytosol] <=> 6beta-hydroxytestosterone [endoplasmic reticulum]. MAR07960, no gene assigned.
- estrone-glucuronide [cytosol] <=> estrone-glucuronide [endoplasmic reticulum]. MAR07963, no gene assigned.
- androsterone-glucuronide [cytosol] <=> androsterone-glucuronide [endoplasmic reticulum]. MAR07966, no gene assigned.
- estradiol-17beta [cytosol] <=> estradiol-17beta [endoplasmic reticulum]. MAR07969, no gene assigned.
- etiocholan-3alpha-ol-17-one 3-glucuronide [cytosol] <=> etiocholan-3alpha-ol-17-one 3-glucuronide [endoplasmic reticulum]. MAR07981, no gene assigned.
- estriol [cytosol] <=> estriol [endoplasmic reticulum]. MAR07983, no gene assigned.
- 16-glucuronide-estriol [cytosol] <=> 16-glucuronide-estriol [endoplasmic reticulum]. MAR07985, no gene assigned.
- 5-alpha-dihydrotestosterone [cytosol] <=> 5-alpha-dihydrotestosterone [endoplasmic reticulum]. MAR07988, no gene assigned.
- 5alpha-dihydrotestosterone-glucuronide [cytosol] <=> 5alpha-dihydrotestosterone-glucuronide [endoplasmic reticulum]. MAR07989, no gene assigned.
- N6,N6,N6-trimethyl-L-lysine [endoplasmic reticulum] => N6,N6,N6-trimethyl-L-lysine [cytosol]. MAR08030, no gene assigned.
- N6,N6,N6-trimethyl-L-lysine [cytosol] <=> N6,N6,N6-trimethyl-L-lysine [extracellular]. Transport of N6, N6, N6-Trimethyl-L-Lysine, Diffusion, no gene assigned.
- ebastine [cytosol] <=> ebastine [endoplasmic reticulum]. MAR08058, no gene assigned.
- hydroxylated-ebastine [cytosol] <=> hydroxylated-ebastine [endoplasmic reticulum]. MAR08060, no gene assigned.
- sphingosine-1-phosphate [cytosol] <=> sphingosine-1-phosphate [endoplasmic reticulum]. MAR08234, no gene assigned.
- sphingosine [cytosol] <=> sphingosine [endoplasmic reticulum]. MAR08236, no gene assigned.
- sphinganine-1-phosphate [cytosol] <=> sphinganine-1-phosphate [endoplasmic reticulum]. MAR08239, no gene assigned.
- L-gulono-1,4-lactone [cytosol] => L-gulono-1,4-lactone [endoplasmic reticulum]. MAR08347, no gene assigned.
- D-glucurono-6,3-lactone [cytosol] <=> D-glucurono-6,3-lactone [endoplasmic reticulum]. MAR08350, no gene assigned.
- L-gulonate [endoplasmic reticulum] => L-gulonate [cytosol]. MAR08351, no gene assigned.
- acetaldehyde [cytosol] <=> acetaldehyde [endoplasmic reticulum]. MAR08358, no gene assigned.
- glucosaminyl-acylphosphatidylinositol [cytosol] => glucosaminyl-acylphosphatidylinositol [endoplasmic reticulum]. MAR08382, no gene assigned.
- androsterone [cytosol] <=> androsterone [endoplasmic reticulum]. MAR08594, no gene assigned.
- carbamoyl-phosphate [cytosol] + Pi [cytosol] + PPi [cytosol] <=> carbamoyl-phosphate [endoplasmic reticulum] + Pi [endoplasmic reticulum] + PPi [endoplasmic reticulum]. MAR08651, no gene assigned.
- corticosterone [cytosol] <=> corticosterone [endoplasmic reticulum]. MAR08681, no gene assigned.

Subsystem: Transport reactions